strep_therm (SystemsBioinformatics/dynamic-community-fba): Pyruvate metabolism
Organism: an organism or community that the file does not name
4 reactions and 4 genes.
The model file names no subsystems; reactions are grouped by the subsystem or pathway that their identifiers have in BiGG, VMH, KEGG or MetaCyc, so a group may be only a fragment of its pathway.

1. pyruvate formate lyase, EC 2.3.1.54
   CoA + Pyruvate ⇌ Acetyl CoA + Formate  (cytoplasm)
   Genes: CH8_1752

2. phosphotransacetylase, EC 2.3.1.8
   Acetyl CoA + Phosphate ⇌ Acetyl phosphate + CoA  (cytoplasm)
   Genes: CH8_1545

3. acetate kinase, EC 2.7.2.1, 2.7.2.15
   Acetate + ATP ⇌ Acetyl phosphate + ADP  (cytoplasm)
   Genes: CH8_1964

4. alcohol dehydrogenase (ethanol), EC 1.1.1.1, 1.1.1.71
   Ethanol + NAD+ ⇌ Acetaldehyde + H + Nicotinamide adenine dinucleotide reduced  (cytoplasm)
   Genes: CH8_1007

Genes: CH8_1752, CH8_1007, CH8_1545, CH8_1964